NT5001 (franciscozorrilla/melanie_screen_GEMs): Nucleotide Salvage Pathway
Organism: an organism or community that the file does not name
109 reactions and 52 genes.
The model file names no subsystems; reactions are grouped by the subsystem or pathway that their identifiers have in BiGG, VMH, KEGG or MetaCyc, so a group may be only a fragment of its pathway.

- 2',3'-Cyclic UMP + H2O => 3'-UMP + H+ in the periplasm. 2',3'-cyclic-nucleotide phosphodiesterase (UMP) (periplasm) (EC 3.1.4.16), encoded by NZ_AP025240_1_2730.
- 3'-UMP + H2O => Phosphate + Uridine in the periplasm. 3'-nucleotidase (UMP) (periplasm) (EC 3.1.3.6), encoded by NZ_AP025240_1_2730.
- 2',3'-Cyclic CMP + H2O => 3'-cmp + H+ in the periplasm. 2',3'-cyclic-nucleotide phosphodiesterase (CMP) (periplasm) (EC 3.1.4.16), encoded by NZ_AP025240_1_2730.
- 3'-cmp + H2O => Cytidine + Phosphate in the periplasm. 3'-nucleotidase (CMP) (periplasm) (EC 3.1.3.6), encoded by NZ_AP025240_1_2730.
- 2',3'-Cyclic AMP + H2O => 3'-AMP + H+ in the periplasm. 2',3'-cyclic-nucleotide phosphodiesterase (AMP) (periplasm) (EC 3.1.4.16), encoded by NZ_AP025240_1_2730.
- 3'-AMP + H2O => Adenosine + Phosphate in the periplasm. 3'-nucleotidase (AMP) (periplasm) (EC 3.1.3.6), encoded by NZ_AP025240_1_2730.
- 2',3'-Cyclic GMP + H2O => 3'-GMP + H+ in the periplasm. 2',3'-cyclic-nucleotide phosphodiesterase (GMP) (periplasm) (EC 3.1.4.16), encoded by NZ_AP025240_1_2730.
- 3'-GMP + H2O => Guanosine + Phosphate in the periplasm. 3'-nucleotidase (GMP) (periplasm) (EC 3.1.3.6), encoded by NZ_AP025240_1_2730.
- AMP + ATP <=> 2 ADP in the cytosol. Adenylate kinase (EC 2.7.4.3), encoded by NZ_AP025240_1_1710.
- AMP + GTP <=> ADP + GDP in the cytosol. Adentylate kinase (GTP) (EC 2.7.4.4), encoded by NZ_AP025240_1_1672 or NZ_AP025240_1_1710.
- ADPribose + H2O => AMP + 2 H+ + Alpha-D-Ribose 5-phosphate in the cytosol. ADPribose diphosphatase (EC 3.6.1.13), encoded by NZ_AP025240_1_1574 or NZ_AP025240_1_2297 or NZ_AP025240_1_3328.
- AMP + H2O => Adenine + Alpha-D-Ribose 5-phosphate in the cytosol. AMP nucleosidase (EC 3.2.2.4), encoded by NZ_AP025240_1_3387.
- Adenine + 5-Phospho-alpha-D-ribose 1-diphosphate => AMP + Diphosphate in the cytosol. Adenine phosphoribosyltransferase (EC 2.4.2.8), encoded by NZ_AP025240_1_1316.
- Adenosine + Phosphate <=> Adenine + Alpha-D-Ribose 1-phosphate in the cytosol. Purine-nucleoside phosphorylase (Adenosine) (EC 2.4.2.1), encoded by NZ_AP025240_1_1633 or NZ_AP025240_1_3633.
- Deoxyadenosine + Phosphate <=> 2-Deoxy-D-ribose 1-phosphate + Adenine in the cytosol. Purine-nucleoside phosphorylase (Deoxyadenosine) (EC 2.4.2.1), encoded by NZ_AP025240_1_1633 or NZ_AP025240_1_3633.
- Deoxyuridine + Phosphate <=> 2-Deoxy-D-ribose 1-phosphate + Uracil in the cytosol. Deoxyuridine phosphorylase (EC 2.4.2.4), encoded by NZ_AP025240_1_1633 or NZ_AP025240_1_3633.
- Deoxyguanosine + Phosphate <=> 2-Deoxy-D-ribose 1-phosphate + Guanine in the cytosol. Purine-nucleoside phosphorylase (Deoxyguanosine) (EC 2.4.2.4), encoded by NZ_AP025240_1_1633 or NZ_AP025240_1_3633.
- Deoxyinosine + Phosphate <=> 2-Deoxy-D-ribose 1-phosphate + Hypoxanthine in the cytosol. Purine-nucleoside phosphorylase (Deoxyinosine) (EC 2.4.2.4), encoded by NZ_AP025240_1_1633 or NZ_AP025240_1_3633.
- Hypoxanthine + 5-Phospho-alpha-D-ribose 1-diphosphate => IMP + Diphosphate in the cytosol. Hypoxanthine phosphoribosyltransferase (Hypoxanthine) (EC 2.4.2.8), encoded by NZ_AP025240_1_1709.
- Inosine + Phosphate <=> Hypoxanthine + Alpha-D-Ribose 1-phosphate in the cytosol. Purine-nucleoside phosphorylase (Inosine) (EC 2.4.2.15), encoded by NZ_AP025240_1_1633 or NZ_AP025240_1_3633.
- Guanosine + Phosphate <=> Guanine + Alpha-D-Ribose 1-phosphate in the cytosol. Purine-nucleoside phosphorylase (Guanosine) (EC 2.4.2.15), encoded by NZ_AP025240_1_1633 or NZ_AP025240_1_3633.
- Guanine + H+ + H2O => Ammonium + Xanthine in the cytosol. Guanine deaminase (EC 3.5.4.3), encoded by NZ_AP025240_1_1915.
- Phosphate + Xanthosine <=> Alpha-D-Ribose 1-phosphate + Xanthine in the cytosol. Purine-nucleoside phosphorylase (Xanthosine) (EC 2.4.2.1), encoded by NZ_AP025240_1_1633 or NZ_AP025240_1_3633.
- 5-Phospho-alpha-D-ribose 1-diphosphate + Xanthine => Diphosphate + Xanthosine 5'-phosphate in the cytosol. Xanthine phosphoribosyltransferase (EC 2.4.2.8), encoded by NZ_AP025240_1_2524.
- H2O + Xanthosine 5'-phosphate => Phosphate + Xanthosine in the cytosol. 5'-nucleotidase (XMP) (EC 3.1.3.5), encoded by NZ_AP025240_1_2730.
- Guanine + 5-Phospho-alpha-D-ribose 1-diphosphate => GMP + Diphosphate in the cytosol. Guanine phosphoribosyltransferase (EC 2.4.2.8), encoded by NZ_AP025240_1_1316 or NZ_AP025240_1_1709.
- ATP + GMP <=> ADP + GDP in the cytosol. Guanylate kinase (GMP:ATP) (EC 2.7.4.8), encoded by NZ_AP025240_1_1672.
- GMP + H2O => Guanosine + Phosphate in the cytosol. 5'-nucleotidase (GMP) (EC 3.1.3.5), encoded by NZ_AP025240_1_2730.
- 5,6-dihydrouracil + Nicotinamide adenine dinucleotide <=> H+ + Nicotinamide adenine dinucleotide - reduced + Uracil in the cytosol. Dihydrouracil dehydrogenase (NAD) (EC 1.3.1.1), encoded by NZ_AP025240_1_1183.
- 5-Phospho-alpha-D-ribose 1-diphosphate + Uracil => Diphosphate + UMP in the cytosol. Uracil phosphoribosyltransferase (EC 2.4.2.9), encoded by NZ_AP025240_1_1080.
- H2O + UMP => Phosphate + Uridine in the cytosol. 5'-nucleotidase (UMP) (EC 3.1.3.5), encoded by NZ_AP025240_1_1822 or NZ_AP025240_1_2730.
- ATP + Uridine => ADP + H+ + UMP in the cytosol. Uridine kinase  ATPUridine (EC 2.7.1.48), encoded by NZ_AP025240_1_1555 or NZ_AP025240_1_2350.
- ATP + UMP <=> ADP + UDP in the cytosol. UMP kinase (EC 2.7.4.4), encoded by NZ_AP025240_1_1852 or NZ_AP025240_1_1923 or NZ_AP025240_1_2831.
- GTP + Uridine => GDP + H+ + UMP in the cytosol. Uridine kinase (GTP:Uridine) (EC 2.7.1.48), encoded by NZ_AP025240_1_1555 or NZ_AP025240_1_2350.
- 2 ATP + H+ => P1,P4-Bis(5'-adenosyl) tetraphosphate + Diphosphate in the cytosol. Ap4A synthetase (EC 2.7.7), encoded by NZ_AP025240_1_4062.
- P1,P4-Bis(5'-adenosyl) tetraphosphate + H2O => 2 ADP + 2 H+ in the cytosol. Ap4A hydrolase (EC 3.6.1.41), no gene assigned.
- ATP + H+ + H2O => ITP + Ammonium in the cytosol. ATP amine hydrolysis (spontaneous) (EC 3.5.4.18), spontaneous (no gene).
- AMP + ITP <=> ADP + IDP in the cytosol. Adentylate kinase (ITP), encoded by NZ_AP025240_1_1710.
- H2O + ITP => H+ + IDP + Phosphate in the cytosol. Nucleoside-triphosphatase (ITP) (EC 3.6.1.5), encoded by NZ_AP025240_1_1844.
- H2O + ITP => H+ + IMP + Diphosphate in the cytosol. Nucleoside triphosphate pyrophosphorylase (itp) (EC 3.6.1.8), encoded by NZ_AP025240_1_1249 or NZ_AP025240_1_2568.
- CMP + H2O => Cytosine + Alpha-D-Ribose 5-phosphate in the cytosol. CMP nucleosidase (EC 3.2.2.10), no gene assigned.
- Cytosine + H+ + H2O => Ammonium + Uracil in the cytosol. Cytosine deaminase (EC 3.5.4.1), encoded by NZ_AP025240_1_1859.
- ATP + CMP <=> ADP + CDP in the cytosol. Cytidylate kinase (CMP) (EC 2.7.4.25), encoded by NZ_AP025240_1_1923 or NZ_AP025240_1_2831.
- ATP + CDP <=> ADP + CTP in the cytosol. Nucleoside-diphosphate kinase (ATP:CDP) (EC 2.7.4.6), encoded by NZ_AP025240_1_521.
- CTP + H2O => CDP + H+ + Phosphate in the cytosol. Nucleoside-triphosphatase (CTP) (EC 3.6.1.5), encoded by NZ_AP025240_1_1844.
- CDP + Reduced thioredoxin => DCDP + H2O + Oxidized thioredoxin in the cytosol. Ribonucleoside-diphosphate reductase (CDP) (EC 1.17.4.1), encoded by NZ_AP025240_1_1435 or NZ_AP025240_1_1864 or NZ_AP025240_1_2132 or NZ_AP025240_1_2360 or NZ_AP025240_1_2541 or NZ_AP025240_1_3 or NZ_AP025240_1_3224 or (NZ_AP025240_1_3224 and NZ_AP025240_1_3225).
- ATP + DCMP <=> ADP + DCDP in the cytosol. Cytidylate kinase (dCMP) (EC 2.7.4.25), encoded by NZ_AP025240_1_1923.
- ATP + DCDP <=> ADP + DCTP in the cytosol. Nucleoside-diphosphate kinase (ATP:dCDP) (EC 2.7.4.6), encoded by NZ_AP025240_1_521.
- DCTP + H2O => DCMP + H+ + Diphosphate in the cytosol. Nucleoside triphosphate pyrophosphorylase (dctp) (EC 3.6.1.65), encoded by NZ_AP025240_1_2568.
- DCMP + H2O => Deoxycytidine + Phosphate in the cytosol. 5'-nucleotidase (dCMP) (EC 3.1.3.89), encoded by NZ_AP025240_1_2730.
- Deoxycytidine + H+ + H2O => Deoxyuridine + Ammonium in the cytosol. Deoxycytidine deaminase (EC 3.5.4.5), encoded by NZ_AP025240_1_2309.
- ATP + Deoxyuridine => ADP + DUMP + H+ in the cytosol. Deoxyuridine kinase (ATP:Deoxyuridine) (EC 2.7.1.21), encoded by NZ_AP025240_1_1819.
- DUMP + H2O => Deoxyuridine + Phosphate in the cytosol. 5'-nucleotidase (dUMP) (EC 3.1.3.89), encoded by NZ_AP025240_1_1822 or NZ_AP025240_1_2730.
- DUMP + 5,10-Methylenetetrahydrofolate => 7,8-Dihydrofolate + DTMP in the cytosol. Thymidylate synthase (EC 2.1.1.45), encoded by NZ_AP025240_1_1936.
- ATP + DTMP <=> ADP + DTDP in the cytosol. DTMP kinase (EC 2.7.4.9), no gene assigned.
- ATP + DTDP <=> ADP + DTTP in the cytosol. Nucleoside-diphosphate kinase (ATP:dTDP) (EC 2.7.4.6), encoded by NZ_AP025240_1_521.
- DTTP + H2O => DTMP + H+ + Diphosphate in the cytosol. Nucleoside triphosphate pyrophosphorylase (dttp) (EC 3.6.1.19), encoded by NZ_AP025240_1_2568.
- DTMP + H2O => Phosphate + Thymidine in the cytosol. 5'-nucleotidase (dTMP) (EC 3.1.3.89), encoded by NZ_AP025240_1_1822 or NZ_AP025240_1_2730.
- ATP + Thymidine => ADP + DTMP + H+ in the cytosol. Thymidine kinase (ATP:thymidine) (EC 2.7.1.21), encoded by NZ_AP025240_1_1819.
- ATP + DUMP <=> ADP + DUDP in the cytosol. Uridylate kinase (dUMP) (EC 2.7.4.9), encoded by NZ_AP025240_1_1852 or NZ_AP025240_1_1923.
- ATP + DUDP <=> ADP + DUTP in the cytosol. Nucleoside-diphosphate kinase (ATP:dUDP) (EC 2.7.4.6), encoded by NZ_AP025240_1_521.
- DUTP + H2O => DUMP + H+ + Diphosphate in the cytosol. DUTP diphosphatase (EC 3.6.1.23), encoded by NZ_AP025240_1_1540.
- CTP + H2O => CMP + H+ + Diphosphate in the cytosol. Nucleoside triphosphate pyrophosphorylase (ctp) (EC 3.6.1.8), encoded by NZ_AP025240_1_2568.
- CTP + Reduced thioredoxin => DCTP + H2O + Oxidized thioredoxin in the cytosol. Ribonucleoside triphosphate reductase  CTP (EC 1.17.4.2), encoded by NZ_AP025240_1_1682 or NZ_AP025240_1_2132 or NZ_AP025240_1_2360 or NZ_AP025240_1_2541.
- CTP + Flavodoxin (reduced) - obsolete => DCTP + H2O + Flavodoxin (oxidized) - obsolete in the cytosol. Ribonucleoside-triphosphate reductase (CTP) (flavodoxin), encoded by NZ_AP025240_1_1681 or NZ_AP025240_1_3289 or (NZ_AP025240_1_1681 and NZ_AP025240_1_3289).
- CTP + 2 Flavodoxin reduced + 2 H+ => DCTP + 2 Flavodoxin semi oxidized + H2O in the cytosol. Ribonucleoside-triphosphate reductase (CTP) (flavodoxin), encoded by NZ_AP025240_1_1681 or NZ_AP025240_1_3289 or (NZ_AP025240_1_1681 and NZ_AP025240_1_3289).
- 2 GTP => 2 Diphosphate + Cyclic diguanosine monophosphate in the cytosol. Diguanylate cyclase, encoded by NZ_AP025240_1_1076 or NZ_AP025240_1_1253 or NZ_AP025240_1_3928 or NZ_AP025240_1_435 or NZ_AP025240_1_749.
- GTP + H+ + H2O => Ammonium + XTP in the cytosol. GTP amine hydrolysis (spontaneous), spontaneous (no gene).
- H2O + XTP => H+ + Diphosphate + Xanthosine 5'-phosphate in the cytosol. Nucleoside triphosphate pyrophosphorylase (xtp) (EC 3.6.1.66), encoded by NZ_AP025240_1_1249.
- H2O + 5-Phosphoguanylyl(3->5)guanosine => 2 GMP + H+ in the cytosol. Linear diguanylate phosphodiesterase, no gene assigned.
- ATP + GDP <=> ADP + GTP in the cytosol. Nucleoside-diphosphate kinase (ATP:GDP) (EC 2.7.4.6), encoded by NZ_AP025240_1_521.
- ATP + UDP <=> ADP + UTP in the cytosol. Nucleoside-diphosphate kinase (ATP:UDP) (EC 2.7.4.6), encoded by NZ_AP025240_1_521.
- H2O + UTP => H+ + Diphosphate + UMP in the cytosol. Nucleoside triphosphate pyrophosphorylase (utp) (EC 3.6.1.8), encoded by NZ_AP025240_1_2568.
- Reduced thioredoxin + UTP => DUTP + H2O + Oxidized thioredoxin in the cytosol. Ribonucleoside triphosphate reductase  UTP (EC 1.17.4.2), encoded by NZ_AP025240_1_1682 or NZ_AP025240_1_2132 or NZ_AP025240_1_2360 or NZ_AP025240_1_2541.
- UTP + Flavodoxin (reduced) - obsolete => DUTP + H2O + Flavodoxin (oxidized) - obsolete in the cytosol. Ribonucleoside-triphosphate reductase (UTP) (flavodoxin), encoded by NZ_AP025240_1_1681 or NZ_AP025240_1_3289 or (NZ_AP025240_1_1681 and NZ_AP025240_1_3289).
- 2 Flavodoxin reduced + 2 H+ + UTP => DUTP + 2 Flavodoxin semi oxidized + H2O in the cytosol. Ribonucleoside-triphosphate reductase (UTP) (flavodoxin), encoded by NZ_AP025240_1_1681 or NZ_AP025240_1_3289 or (NZ_AP025240_1_1681 and NZ_AP025240_1_3289).
- ATP + H+ + Nicotinate D-ribonucleotide <=> Deamino-NAD+ + Diphosphate in the cytosol. Nicotinate-nucleotide adenylyltransferase (EC 2.7.7.18), encoded by NZ_AP025240_1_1670.
- CMP + H2O => Cytidine + Phosphate in the cytosol. 5'-nucleotidase (CMP) (EC 3.1.3.91), encoded by NZ_AP025240_1_2730.
- Cytidine + H+ + H2O => Ammonium + Uridine in the cytosol. Cytidine deaminase (EC 3.5.4.5), encoded by NZ_AP025240_1_2309.
- ATP + Cytidine => ADP + CMP + H+ in the cytosol. ATP:cytidine 5'-phosphotransferase (EC 2.7.1.48), encoded by NZ_AP025240_1_2350.
- Cytidine + GTP => CMP + GDP + H+ in the cytosol. Cytidine kinase (GTP) (EC 2.7.1.48), encoded by NZ_AP025240_1_1555 or NZ_AP025240_1_2350.
- DAMP + H2O => Deoxyadenosine + Phosphate in the periplasm. 5'-nucleotidase (dAMP) (EC 3.1.3.89), no gene assigned.
- AMP + H2O => Adenosine + Phosphate in the cytosol. 5'-nucleotidase (AMP) (EC 3.1.3.5), encoded by NZ_AP025240_1_2730.
- Adenosine + ATP => ADP + AMP + H+ in the cytosol. Adenosine kinase (EC 2.7.1.74), encoded by NZ_AP025240_1_1710 or NZ_AP025240_1_2601.
- DGMP + H2O => Deoxyguanosine + Phosphate in the periplasm. 5'-nucleotidase (dGMP) (EC 3.1.3.89), no gene assigned.
- GTP + H2O => GDP + H+ + Phosphate in the cytosol. Nucleoside-triphosphatase (GTP) (EC 3.6.5.6), encoded by NZ_AP025240_1_1844.
- GTP + H2O => GMP + H+ + Diphosphate in the cytosol. Nucleoside triphosphate pyrophosphorylase (gtp) (EC 3.6.1.8), encoded by NZ_AP025240_1_2568.
- ATP + H2O => AMP + H+ + Diphosphate in the cytosol. Nucleoside triphosphate pyrophosphorylase (atp) (EC 3.6.1.8), encoded by NZ_AP025240_1_2568.
- ADP + Reduced thioredoxin => DADP + H2O + Oxidized thioredoxin in the cytosol. Ribonucleoside-diphosphate reductase (ADP) (EC 1.17.4.1), encoded by NZ_AP025240_1_1435 or NZ_AP025240_1_1864 or NZ_AP025240_1_2132 or NZ_AP025240_1_2360 or NZ_AP025240_1_2541 or NZ_AP025240_1_3 or NZ_AP025240_1_3224 or (NZ_AP025240_1_3224 and NZ_AP025240_1_3225).
- ATP + DAMP <=> ADP + DADP in the cytosol. Deoxyadenylate kinase (EC 2.7.4.3), encoded by NZ_AP025240_1_1684 or NZ_AP025240_1_1710.
- ATP + DADP <=> ADP + DATP in the cytosol. Nucleoside-diphosphate kinase (ATP:dADP) (EC 2.7.4.6), encoded by NZ_AP025240_1_521.
- DATP + H+ + H2O => DITP + Ammonium in the cytosol. DATP amine hydrolysis (spontaneous), spontaneous (no gene).
- DITP + H2O => DIMP + H+ + Diphosphate in the cytosol. Nucleoside triphosphate pyrophosphorylase (ditp) (EC 3.6.1.66), encoded by NZ_AP025240_1_1249 or NZ_AP025240_1_2568.
- DIMP + H2O => Deoxyinosine + Phosphate in the cytosol. 5'-nucleotidase (dIMP), no gene assigned.
- DATP + H2O => DAMP + H+ + Diphosphate in the cytosol. Nucleoside triphosphate pyrophosphorylase (datp) (EC 3.6.1.19), encoded by NZ_AP025240_1_2568.
- DAMP + H2O => Deoxyadenosine + Phosphate in the cytosol. 5'-nucleotidase (dAMP) (EC 3.1.3.89), encoded by NZ_AP025240_1_2730.
- GDP + Reduced thioredoxin => DGDP + H2O + Oxidized thioredoxin in the cytosol. Ribonucleoside-diphosphate reductase (GDP) (EC 1.17.4.1), encoded by NZ_AP025240_1_1435 or NZ_AP025240_1_1864 or NZ_AP025240_1_2132 or NZ_AP025240_1_2360 or NZ_AP025240_1_2541 or NZ_AP025240_1_3 or NZ_AP025240_1_3224 or (NZ_AP025240_1_3224 and NZ_AP025240_1_3225).
- ATP + DGMP <=> ADP + DGDP in the cytosol. Deoxyguanylate kinase (dGMP:ATP) (EC 2.7.4.8), encoded by NZ_AP025240_1_1672.
- ATP + DGDP <=> ADP + DGTP in the cytosol. Nucleoside-diphosphate kinase (ATP:dGDP) (EC 2.7.4.6), encoded by NZ_AP025240_1_521.
- DGTP + H2O => DGMP + H+ + Diphosphate in the cytosol. Nucleoside triphosphate pyrophosphorylase (dgtp) (EC 3.6.1.19), encoded by NZ_AP025240_1_2568.
- DGMP + H2O => Deoxyguanosine + Phosphate in the cytosol. 5'-nucleotidase (dGMP) (EC 3.1.3.89), encoded by NZ_AP025240_1_2730.
- DGTP + H2O => Deoxyguanosine + Inorganic triphosphate in the cytosol. Nucleoside triphosphate tripolyhydrolase (EC 3.1.5.1), encoded by NZ_AP025240_1_1536 or NZ_AP025240_1_1539.
- Reduced thioredoxin + UDP => DUDP + H2O + Oxidized thioredoxin in the cytosol. Ribonucleoside-diphosphate reductase (UDP) (EC 1.17.4.1), encoded by NZ_AP025240_1_1435 or NZ_AP025240_1_1864 or NZ_AP025240_1_2132 or NZ_AP025240_1_2360 or NZ_AP025240_1_2541 or NZ_AP025240_1_3 or NZ_AP025240_1_3224 or (NZ_AP025240_1_3224 and NZ_AP025240_1_3225).
- ATP + Reduced thioredoxin => DATP + H2O + Oxidized thioredoxin in the cytosol. Ribonucleoside triphosphate reductase  ATP (EC 1.17.4.2), encoded by NZ_AP025240_1_1682 or NZ_AP025240_1_2132 or NZ_AP025240_1_2360 or NZ_AP025240_1_2541.
- ATP + Flavodoxin (reduced) - obsolete => DATP + H2O + Flavodoxin (oxidized) - obsolete in the cytosol. Ribonucleoside-triphosphate reductase (ATP) (flavodoxin), encoded by NZ_AP025240_1_1681 or NZ_AP025240_1_3289 or (NZ_AP025240_1_1681 and NZ_AP025240_1_3289).
- ATP + 2 Flavodoxin reduced + 2 H+ => DATP + 2 Flavodoxin semi oxidized + H2O in the cytosol. Ribonucleoside-triphosphate reductase (ATP) (flavodoxin), encoded by NZ_AP025240_1_1681 or NZ_AP025240_1_3289 or (NZ_AP025240_1_1681 and NZ_AP025240_1_3289).
- GTP + Reduced thioredoxin => DGTP + H2O + Oxidized thioredoxin in the cytosol. Ribonucleoside triphosphate reductase  GTP (EC 1.17.4.2), encoded by NZ_AP025240_1_1682 or NZ_AP025240_1_2132 or NZ_AP025240_1_2360 or NZ_AP025240_1_2541.
- GTP + Flavodoxin (reduced) - obsolete => DGTP + H2O + Flavodoxin (oxidized) - obsolete in the cytosol. Ribonucleoside-triphosphate reductase (GTP) (flavodoxin), encoded by NZ_AP025240_1_1681 or NZ_AP025240_1_3289 or (NZ_AP025240_1_1681 and NZ_AP025240_1_3289).
- 2 Flavodoxin reduced + GTP + 2 H+ => DGTP + 2 Flavodoxin semi oxidized + H2O in the cytosol. Ribonucleoside-triphosphate reductase (GTP) (flavodoxin), encoded by NZ_AP025240_1_1681 or NZ_AP025240_1_3289 or (NZ_AP025240_1_1681 and NZ_AP025240_1_3289).